One subsystem of Clostridium_acetobutylicum_EA_2018_SEED_model (marcelo-nd/bacarena_DF), a genome-scale metabolic model of Clostridium acetobutylicum EA 2018: 3 reactions and 2 genes.
The model file names no subsystems; reactions are grouped by the subsystem or pathway that their identifiers have in BiGG, VMH, KEGG or MetaCyc, so a group may be only a fragment of its pathway.

1. (S)-3-Hydroxybutanoyl-CoA:NADP+ oxidoreductase, EC 1.1.1.157
   NADP + (S)-3-Hydroxybutyryl-CoA ⇌ NADPH + H+ + Acetoacetyl-CoA  (cytosol_0)
   Genes: fig|863638.3.peg.2747 or fig|863638.3.peg.2747

2. rxn11610, EC 3.7.1.-
   H2O + 4-Carboxy-2-hydroxymuconate semialdehyde ⇌ Formate + H+ + 4-Methylene-2-oxoglutarate  (cytosol_0)
   Genes: fig|863638.3.peg.1411

3. rxn03873, EC 3.7.1.-, 3.7.1.21
   2 H2O + 6-Ketoxycyclohex-1-ene-1-carboxyl-CoA ⇌ H+ + 3-Hydroxypimelyl-CoA  (cytosol_0)
   Genes: fig|863638.3.peg.1411

Subsystem: Benzoate degradation